Aminosugar metabolism in Clostridioides difficile 002 P50 2011
Subsystem of AGORA2 Clostridioides difficile 002 P50 2011, a genome-scale metabolic model of Clostridioides difficile 002 P50 2011, version 2.01. It holds 14 reactions and 23 genes.

1. N-Acetylneuraminate lyase (ACNML), EC 4.1.3.3
   N-acetylneuraminate -> N-acetyl-D-mannosamine + Pyruvate  (cytosol)
   Genes: (KNZ77_RS10975 or HMPREF1122_RS02335) or (HMPREF1122_RS02335 or KNZ77_RS10975)
   Rhea 23299; KEGG R01811; MetaNetX MNXR95296

2. N-Acetyl-D-Mannosamine Kinase (AMANK), EC 2.7.1.60
   N-acetyl-D-mannosamine + ATP -> N-acetyl-D-mannosamine 6-phosphate(2-) + ADP + H+  (cytosol)
   Genes: HMPREF1122_RS02315
   Rhea 25256; KEGG R02705; MetaNetX MNXR95805

3. N-acetylmannosamine 6-phosphate epimerase (AMANAPEr), EC 5.1.3.9
   N-acetyl-D-mannosamine 6-phosphate(2-) <-> N-acetyl-D-glucosamine 6-phosphate(2-)  (cytosol)
   Genes: HMPREF1122_RS02340 or WP_003430452.1
   MetaNetX MNXR81674

4. Phosphoacetylglucosamine Mutase (ACGAMPM), EC 5.4.2.3
   N-acetyl-D-glucosamine 6-phosphate(2-) <-> N-Acetyl-D-glucosamine 1-phosphate  (cytosol)
   Genes: WP_003428374.1 or HMPREF1122_RS09070
   MetaNetX MNXR95250

5. UDP-N-Acetylglucosamine Diphosphorylase (UAGDP), EC 2.7.7.23
   N-Acetyl-D-glucosamine 1-phosphate + H+ + UTP -> Diphosphate + UDP-N-acetyl-alpha-D-glucosamine(2-)  (cytosol)
   Genes: 997827.4.441_5_4.peg
   MetaNetX MNXR105033

6. UDP-N-acetylglucosamine 2-epimerase (UAG2E), EC 5.1.3.14
   UDP-N-acetyl-alpha-D-glucosamine(2-) <-> UDP-N-acetyl-D-mannosamine  (cytosol)
   Genes: WP_003428069.1 or HMPREF1122_RS11300
   MetaNetX MNXR55976

7. beta-1,4-N-acetylmannosaminyltransferase (UACMAMAT), EC 2.4.1.187
   UDP-N-acetyl-D-mannosamine + Undecaprenyl diphospho N-acetyl-glucosamine <-> N-Acetyl-beta-D-mannosaminyl-1,4-N-acetyl-D- glucosaminyldiphosphoundecaprenol + H+ + UDP  (cytosol)
   MetaNetX MNXR71097

8. UDP-N-acetyl-D-glucosamine 2-epimerase (Hydrolysis) (UAG2EMA), EC 3.2.1.183, 5.1.3.14, 5.1.3.7
   H2O + UDP-N-acetyl-alpha-D-glucosamine(2-) <-> N-acetyl-D-mannosamine + H+ + UDP  (cytosol)
   Genes: WP_003428069.1 or HMPREF1122_RS11300
   KEGG R00414; MetaNetX MNXR105025

9. UDP-N-Acetylglucosamine 4-Epimerase (UAG4E), EC 5.1.3.7
   UDP-N-acetyl-alpha-D-glucosamine(2-) <-> UDP-N-acetyl-D-galactosamine(2-)  (cytosol)
   Genes: HMPREF1122_RS12750 or HMPREF1122_RS13695 or galE
   MetaNetX MNXR55978

10. UDP-N-acetylglucosamine 1-carboxyvinyltransferase (EC 2.5.1.7) (UAGCVT_r)
   Phosphoenolpyruvate + UDP-N-acetyl-alpha-D-glucosamine(2-) <-> phosphate + UDP-N-acetyl-3-O-(1-carboxyvinyl)-D-glucosamine  (cytosol)
   Genes: murA or HMPREF1122_RS17310
   MetaNetX MNXR55980

11. N-Acetylglucosamine-6-Phosphate Deacetylase (AGDC), EC 3.5.1.25
   N-acetyl-D-glucosamine 6-phosphate(2-) + H2O -> Acetate + D-Glucosamine 6-phosphate  (cytosol)
   Genes: HMPREF1122_RS11180 or WP_003425814.1 or WP_021387726.1 or HMPREF1122_RS16625
   Rhea 22939; KEGG R02059; MetaNetX MNXR95528

12. Glucosamine-6-Phosphate Deaminase (G6PDA), EC 3.5.99.6
   D-Glucosamine 6-phosphate + H2O -> D-Fructose 6-phosphate + Ammonium  (cytosol)
   Genes: HMPREF1122_RS11185 or WP_003432181.1
   Rhea 12175; KEGG R00765; MetaNetX MNXR99905

13. Glutamine-Fructose-6-Phosphate Transaminase (GF6PTA), EC 2.6.1.16
   D-Fructose 6-phosphate + L-glutamine -> D-Glucosamine 6-phosphate + L-glutamate  (cytosol)
   Genes: 997827.4.1380.peg or 997827.4.236.peg
   MetaNetX MNXR100107

14. UDPglucosamine 4-epimerase (G4E)
   UDP-glucosamine <-> UDP-galactosamine  (cytosol)
   Genes: HMPREF1122_RS12750 or HMPREF1122_RS13695 or galE